Sulfur relay system - Sphingobium sp. CAP-1
KEGG pathway spca04122
Organism: Sphingobium sp. CAP-1 (Prokaryotes > Bacteria > Alphaproteobacteria > Sphingobium)
The steps and any description are KEGG's general ones. This genome's genes are matched to them by orthology.
Only part of this genome's gene assignments is listed here.
Class: Genetic Information Processing > Folding, sorting and degradation

Ubiquitin and ubiquitin-like proteins (Ubls) are signalling messengers that control many cellular functions, such as cell proliferation, apoptosis, and DNA repair. It is suggested that Ub-protein modification evolved from prokaryotic sulfurtransfer systems. Molybdenum cofactor (Moco) and thiamin are sulfur-containing cofactors whose biosynthesis includes a key sulfur transfer step that uses unique sulfur carrier proteins, MoaD and ThiS. Ubiquitin, MoaD, and ThiS are all structurally related proteins whose C-termini are activated through adenylation by homologous E1-like enzymes. s2T biosynthesis may share similar chemistry with Moco and thiamin synthesis. In Saccharomyces cerevisiae, Urm1 and Uba4 function as part of a ubl protein conjugation system, though they have sequence homology to bacterial sulfur-transfer enzymes and the ability to function in sulfur transfer.

## Genes
- mnmA (GL174_11175): tRNA-uridine 2-sulfurtransferase [K00566; EC 2.8.1.13]
- sseA (GL174_13670): thiosulfate/3-mercaptopyruvate sulfurtransferase [K01011; EC 2.8.1.1, 2.8.1.2]
- moaC (GL174_04685): cyclic pyranopterin monophosphate synthase [K03637; EC 4.6.1.17]
- moaB (GL174_05420): molybdopterin adenylyltransferase [K03638; EC 2.7.7.75]
- moaA (GL174_17685): GTP 3',8-cyclase [K03639; EC 4.1.99.22]
- moaA (GL174_21650): GTP 3',8-cyclase [K03639; EC 4.1.99.22]
- moeB (GL174_14450): molybdopterin-synthase adenylyltransferase [K21029; EC 2.7.7.80]
